BU (cumbof/muODE): guanosine deoxyribonucleotides de novo biosynthesis II
Organism: an organism or community that the file does not name
4 reactions and 1 gene.

- H+ + ATP + Formate → CO2 + H2O + dATP in the cytosol. Anaerobic Adenosine desoxribonucleotide-triphosphate reductase (EC 1.1.98.6), encoded by CP102263_1_3180.
- H+ + Formate + CTP → CO2 + H2O + dCTP in the cytosol. Anaerobic Cytosine desoxribonucleotide-triphosphate reductase (EC 1.1.98.6), encoded by CP102263_1_3180.
- H+ + Formate + GTP → CO2 + H2O + dGTP in the cytosol. Anaerobic Guanine desoxribonucleotide-triphosphate reductase (EC 1.1.98.6), encoded by CP102263_1_3180.
- H+ + Formate + UTP → CO2 + H2O + dUTP in the cytosol. Anaerobic Uridine desoxribonucleotide-triphosphate reductase (EC 1.1.98.6), encoded by CP102263_1_3180.